Staphylococcus aureus subsp. aureus COL SEED model (ModelSEED/ProjectNotebooks): Glycerol and Glycerol-3-phosphate Uptake and Utilization
Organism: Staphylococcus aureus subsp. aureus COL
6 reactions and 8 genes.

- ATP + Glycerol <=> ADP + Glycerol-3-phosphate in the cytosol. ATP:glycerol 3-phosphotransferase (EC 2.7.1.30), encoded by peg.1288.
- H2O + Glycerophosphoethanolamine <=> Glycerol-3-phosphate + Aminoethanol in the cytosol. sn-Glycero-3-phosphoethanolamine glycerophosphohydrolase (EC 3.1.4.2), encoded by (peg.1114) or (peg.1400) or (peg.437) or (peg.49) or (peg.673).
- NAD + Glycerol-3-phosphate <=> NADH + H+ + Glycerone-phosphate in the cytosol. sn-Glycerol-3-phosphate:NAD+ 2-oxidoreductase (EC 1.1.1.8), encoded by peg.1744.
- FAD + Glycerol-3-phosphate <=> Glycerone-phosphate + FADH2 in the cytosol. sn-Glycerol-3-phosphate:(acceptor) 2-oxidoreductase (EC 1.1.99.5), encoded by peg.1289.
- NADP + Glycerol-3-phosphate <=> NADPH + H+ + Glycerone-phosphate in the cytosol. sn-Glycerol-3-phosphate:NADP+ 2-oxidoreductase (EC 1.1.1.94), encoded by peg.1744.
- H2O + Glycerophosphocholine <=> Glycerol-3-phosphate + Choline in the cytosol. sn-Glycero-3-phosphocholine glycerophosphohydrolase (EC 3.1.4.2), encoded by (peg.1114) or (peg.1400) or (peg.437) or (peg.49) or (peg.673).